Transport, extracellular in Eubacterium hallii DSM 3353
Subsystem of EMBL GEMs Eubacterium hallii DSM 3353, a genome-scale metabolic model of Eubacterium hallii DSM 3353. It holds 49 reactions and 31 genes.
The model file names no subsystems; reactions are grouped by the subsystem or pathway that their identifiers have in BiGG, VMH, KEGG or MetaCyc, so a group may be only a fragment of its pathway.

reaction | equation | compartment | EC | gene rule | PMID
Acetoacetate transport via proton symport | Acetoacetate [extracellular space] + H+ [extracellular space] <-> Acetoacetate [cytosol] + H+ [cytosol] | several | - | - | -
Acetaldehyde reversible transport | Acetaldehyde [extracellular space] <-> Acetaldehyde [cytosol] | several | - | none (spontaneous) | -
N-acetyl-D-mannosamine transport via PTS | Phosphoenolpyruvate [cytosol] + N-Acetyl-D-mannosamine [extracellular space] -> N-Acetyl-D-mannosamine 6-phosphate [cytosol] + Pyruvate [cytosol] | several | - | KDJ91_RS05065 and ptsP and KDJ91_RS05245 and KDJ91_RS05255 and KDJ91_RS05250 | -
L alanine reversible transport via proton symport | L-Alanine [extracellular space] + H+ [extracellular space] <-> L-Alanine [cytosol] + H+ [cytosol] | several | - | KDJ91_RS13955 or KDJ91_RS12905 | -
Alanine-Sodium symporter | L-Alanine [extracellular space] + Sodium [extracellular space] -> L-Alanine [cytosol] + Sodium [cytosol] | several | - | KDJ91_RS08870 or KDJ91_RS12905 | -
D arabinose reversible transport | D Arabinose [extracellular space] <-> D Arabinose [cytosol] | several | - | - | -
L arganine reversible transport via proton symport | L-Arginine [extracellular space] + H+ [extracellular space] -> L-Arginine [cytosol] + H+ [cytosol] | several | - | KDJ91_RS00730 | -
ARGtiDF | L-Arginine [extracellular space] <-> L-Arginine [cytosol] | several | - | KDJ91_RS00730 | -
Aspartate transport via proton symport (2 H) | L-Aspartate [extracellular space] + 2 H+ [extracellular space] -> L-Aspartate [cytosol] + 2 H+ [cytosol] | several | - | KDJ91_RS11135 | -
Butyrate transport via proton symport, reversible | Butyrate (n-C4:0) [extracellular space] + H+ [extracellular space] <-> Butyrate (n-C4:0) [cytosol] + H+ [cytosol] | several | - | - | -
Benzoate transport (diffusion) | Benzoate [extracellular space] <-> Benzoate [cytosol] | several | - | none (spontaneous) | -
Lysine/Cadaverine antiporter | 1,5-Diaminopentane [cytosol] + H+ [extracellular space] + L-Lysine [extracellular space] -> H+ [cytosol] + L-Lysine [cytosol] + 1,5-Diaminopentane [extracellular space] | several | - | - | -
LYStiDF | L-Lysine [extracellular space] <-> L-Lysine [cytosol] | several | - | KDJ91_RS00730 | -
Choline transport via proton symport | Choline [extracellular space] + H+ [extracellular space] <-> Choline [cytosol] + H+ [cytosol] | several | - | - | -
Citrate reversible transport via symport | Citrate [extracellular space] + H+ [extracellular space] -> Citrate [cytosol] + H+ [cytosol] | several | - | KDJ91_RS01720 | -
CO2 transporter via diffusion | CO2 [extracellular space] <-> CO2 [cytosol] | several | - | none (spontaneous) | -
D lactate transport via proton symport | H+ [extracellular space] + D-Lactate [extracellular space] <-> H+ [cytosol] + D-Lactate [cytosol] | several | - | KDJ91_RS05190 | -
Deoxyribose transport via ABC system | ATP [cytosol] + H2O [cytosol] + Deoxyribose [extracellular space] -> ADP [cytosol] + H+ [cytosol] + Phosphate [cytosol] + Deoxyribose [cytosol] | several | - | rbsD and WP_005349332.1 and KDJ91_RS00805 and KDJ91_RS13770 | -
Fructose transport via PEP:Pyr PTS (f6p generating) | Phosphoenolpyruvate [cytosol] + D-Fructose [extracellular space] -> D-Fructose 6-phosphate [cytosol] + Pyruvate [cytosol] | several | - | KDJ91_RS05065 and ptsP and KDJ91_RS05245 and KDJ91_RS05255 and KDJ91_RS05250 | -
Fumarate transport via proton symport (2 H) | Fumarate [extracellular space] + 2 H+ [extracellular space] -> Fumarate [cytosol] + 2 H+ [cytosol] | several | - | KDJ91_RS11135 | -
Glyceraldehyde facilitated diffusion | D-Glyceraldehyde [extracellular space] <-> D-Glyceraldehyde [cytosol] | several | - | KDJ91_RS12260 | -
Glycolate transport via proton symport, reversible | Glycolate [extracellular space] + H+ [extracellular space] <-> Glycolate [cytosol] + H+ [cytosol] | several | - | - | -
Glycerol transport via channel | Glycerol [cytosol] <-> Glycerol [extracellular space] | several | - | KDJ91_RS12260 | -
Glycine reversible transport via proton symport | Glycine [extracellular space] + H+ [extracellular space] <-> Glycine [cytosol] + H+ [cytosol] | several | - | KDJ91_RS12905 | -
Guanine reversible transport via proton symport | Guanine [extracellular space] + H+ [extracellular space] -> Guanine [cytosol] + H+ [cytosol] | several | - | KDJ91_RS02760 | -
H2O transport via diffusion | H2O [extracellular space] <-> H2O [cytosol] | several | - | none (spontaneous) | -
H2St | Hydrogen sulfide [extracellular space] <-> Hydrogen sulfide [cytosol] | several | - | none (spontaneous) | -
Hypoxanthine reversible transport via proton symport | H+ [extracellular space] + Hypoxanthine [extracellular space] -> H+ [cytosol] + Hypoxanthine [cytosol] | several | - | KDJ91_RS02760 | -
Potassium reversible transport  via proton symport | H+ [extracellular space] + Potassium [extracellular space] -> H+ [cytosol] + Potassium [cytosol] | several | - | KDJ91_RS08420 or KDJ91_RS04655 or (KDJ91_RS04650 and KDJ91_RS04655) | -
Lactose transport via proton symport | H+ [extracellular space] + Lactose [extracellular space] <-> H+ [cytosol] + Lactose [cytosol] | several | - | - | -
L lactate reversible transport via proton symport | H+ [extracellular space] + L-Lactate [extracellular space] <-> H+ [cytosol] + L-Lactate [cytosol] | several | - | KDJ91_RS13345 | -
Malate transport via proton symport (2 H) | 2 H+ [extracellular space] + L-Malate [extracellular space] -> 2 H+ [cytosol] + L-Malate [cytosol] | several | - | KDJ91_RS11135 | -
Melibiose transport in via symport | H+ [extracellular space] + Melibiose [extracellular space] -> H+ [cytosol] + Melibiose [cytosol] | several | - | melB | -
Sodium proton antiporter  HNA is 11 | Sodium [cytosol] + H+ [extracellular space] -> H+ [cytosol] + Sodium [extracellular space] | several | - | nhaC | -
Ammonia reversible transport | Ammonium [extracellular space] <-> Ammonium [cytosol] | several | - | KDJ91_RS08025 or KDJ91_RS01060 (can also be spontaneous) | -
O2 transport  diffusion | O2 [extracellular space] <-> O2 [cytosol] | several | - | none (spontaneous) | -
Ornithine transport via diffusion | Ornithine [extracellular space] <-> Ornithine [cytosol] | several | - | KDJ91_RS00730 | -
Pantothenate sodium symporter | Sodium [extracellular space] + (R)-Pantothenate [extracellular space] <-> Sodium [cytosol] + (R)-Pantothenate [cytosol] | several | - | panF | -
L proline reversible transport via proton symport | H+ [extracellular space] + L-Proline [extracellular space] <-> H+ [cytosol] + L-Proline [cytosol] | several | - | KDJ91_RS06290 | -
Na+/Proline-L symporter | Sodium [extracellular space] + L-Proline [extracellular space] -> Sodium [cytosol] + L-Proline [cytosol] | several | - | KDJ91_RS06290 | -
L-serine via sodium symport | Sodium [extracellular space] + L-Serine [extracellular space] -> Sodium [cytosol] + L-Serine [cytosol] | several | - | sstT | -
SO4t4 2 | 2 Sodium [extracellular space] + Sulfate [extracellular space] -> 2 Sodium [cytosol] + Sulfate [cytosol] | several | - | KDJ91_RS12730 | -
Spermidine transport out via proton antiport | Spermidine [cytosol] + H+ [extracellular space] -> H+ [cytosol] + Spermidine [extracellular space] | several | - | - | -
Succinate transport via proton symport (2 H) | 2 H+ [extracellular space] + Succinate [extracellular space] -> 2 H+ [cytosol] + Succinate [cytosol] | several | - | KDJ91_RS11135 | -
Succinate transport via proton symport | H+ [extracellular space] + Succinate [extracellular space] <-> H+ [cytosol] + Succinate [cytosol] | several | - | KDJ91_RS11135 | -
Thiamine transport in via proton symport | H+ [extracellular space] + Thiamin [extracellular space] -> H+ [cytosol] + Thiamin [cytosol] | several | - | - | -
L-threonine  via sodium symport | Sodium [extracellular space] + L-Threonine [extracellular space] -> Sodium [cytosol] + L-Threonine [cytosol] | several | - | sstT | -
Uracil transport via facilated diffusion | Uracil [extracellular space] <-> Uracil [cytosol] | several | - | KDJ91_RS07135 | -
Urea transport via facilitate diffusion | Urea [extracellular space] <-> Urea [cytosol] | several | - | KDJ91_RS12260 | -